One subsystem of 420404.10 (emmamglass/ProbioticsAndWomensHealth), a genome-scale metabolic model of Epilithonimonas hominis: 3 reactions and 2 genes.
The model file names no subsystems; reactions are grouped by the subsystem or pathway that their identifiers have in BiGG, VMH, KEGG or MetaCyc, so a group may be only a fragment of its pathway.
The model names genes by KEGG entries, such as este:HNV03_01115. These are probably homologs, not this organism's own genes.

- (+)-7-Isojasmonic acid CoA + Acetyl-CoA <-> 3-Oxo-OPC4-CoA + CoA in the cytosol. rxn07689 (EC 2.3.1.16), encoded by este:HNV03_01115 or fsn:GS03_00116.
- OPC6-CoA + Acetyl-CoA <-> 3-Oxo-OPC8-CoA + CoA in the cytosol. rxn07681 (EC 2.3.1.16), encoded by este:HNV03_01115 or fsn:GS03_00116.
- OPC4-CoA + Acetyl-CoA <-> 3-Oxo-OPC6-CoA + CoA in the cytosol. rxn07685 (EC 2.3.1.16), encoded by este:HNV03_01115 or fsn:GS03_00116.

Genes: este:HNV03_01115, fsn:GS03_00116

Subsystem: alpha-Linolenic acid metabolism